inosine-5'-phosphate biosynthesis I in an organism or community that the file does not name
Subsystem of MJR8396C (wtscott31/megasphaera-mjr8396c-gem), a genome-scale metabolic model of an organism or community that the file does not name. It holds 4 reactions and 3 genes.

1. N6-(1,2-dicarboxyethyl)AMP AMP-lyase (fumarate-forming) (rxn00800_c0), EC 4.3.2.2
   Adenylosuccinate ⇌ AMP + Fumarate  (cytosol)
   Genes: KQ958198_1_51

2. 1-(5'-Phosphoribosyl)-5-amino-4-(N-succinocarboxamide)-imidazole AMP-lyase (rxn03136_c0), EC 4.3.2.2
   SAICAR ⇌ H+ + Fumarate + AICAR  (cytosol)
   Genes: KQ958198_1_51

3. NCAIR synthetase and NCAIR mutase (rxn05229_c0)
   ATP + H2CO3 + AIR → Phosphate + H+ + ADP + 5'-Phosphoribosyl-4-carboxy-5-aminoimidazole  (cytosol)
   Genes: KQ958179_1_61

4. 1-(5-Phosphoribosyl)-5-amino-4-carboxyimidazole:L-aspartate ligase (ADP-forming) (rxn03147_c0), EC 6.3.2.6
   ATP + L-Aspartate + 5'-Phosphoribosyl-4-carboxy-5-aminoimidazole → Phosphate + H+ + ADP + SAICAR  (cytosol)
   Genes: KQ958206_1_96